Organism: Mus musculus
Category: Metabolic
Propagated by homology from PW035519

## Summary
A triglyceride (TG, triacylglycerol, TAG, or triacylglyceride) is an ester derived from glycerol and three fatty acids. Triglycerides are the main constituents of body fat in humans and other animals, as well as vegetable fat. They are also present in the blood to enable the bidirectional transference of adipose fat and blood glucose from the liver, and are a major component of human skin oils. (Wikipedia) De novo biosynthesis of triglycerides is also known as the phosphatidic acid pathway, and it is mainly associated with the liver and adipose tissue. All membrane-localized enzymes are coloured dark green in the image. First, dihydroxyacetone phosphate (or glycerone phosphate) from glycolysis is used by the cytosolic enzyme glycerol-3-phosphate dehydrogenase [NAD(+)] to synthesize sn-glycerol 3-phosphate. Second, the mitochondrial outer membrane enzyme glycerol-3-phosphate acyltransferase esterifies an acyl-group to the sn-1 position of sn-glycerol 3-phosphate to form 1-acyl-sn-glycerol 3-phosphate (lysophosphatidic acid or LPA). The next three steps are localized to the endoplasmic reticulum membrane. The enzyme 1-acyl-sn-glycerol-3-phosphate acyltransferase converts LPA into phosphatidic acid (1,2-diacyl-sn-glycerol 3-phosphate) by esterifying an acyl-group to the sn-2 position of the glycerol backbone. Next, magnesium-dependent phosphatidate phosphatase catalyzes the conversion of phosphatidic acid into diacylglycerol. Last, the enzyme diacylglycerol O-acyltransferase synthesizes triacylglycerol from diacylglycerol and a fatty acyl-CoA.

## Proteins
Glycerol-3-phosphate dehydrogenase [NAD(+)], cytoplasmic (Gpd1, P13707); Glycerol-3-phosphate dehydrogenase [NAD(+)], cytoplasmic (Gpd1, Q5DTS5); Glycerol-3-phosphate acyltransferase; 1-acyl-sn-glycerol-3-phosphate acyltransferase

## Genes in the diagram
Gpam, Agpat1, Lpin1, Dgat1

## Metabolites
Coenzyme A; DG(20:2(11Z,14Z)/18:3(6Z,9Z,12Z)/0:0); Dihydroxyacetone phosphate; Eicosadienoyl-CoA; Glycerol 3-phosphate; Hydrogen Ion; LysoPA(20:2(11Z,14Z)/0:0); NAD; NADH; PA(20:2(11Z,14Z)/18:3(6Z,9Z,12Z)); Phosphate; Stearidonoyl-CoA; TG(20:2(11Z,14Z)/18:3(6Z,9Z,12Z)/18:4(6Z,9Z,12Z,15Z)); Water; γ-Linolenoyl-CoA

## Reactions among these elements
1. Dihydroxyacetone phosphate + NADH => Glycerol 3-phosphate + NAD; catalysed by Glycerol-3-phosphate dehydrogenase [NAD(+)], cytoplasmic (Gpd1)
2. Eicosadienoyl-CoA + Glycerol 3-phosphate => Coenzyme A + LysoPA(20:2(11Z,14Z)/0:0); catalysed by Glycerol-3-phosphate acyltransferase (Gpam)
3. LysoPA(20:2(11Z,14Z)/0:0) + γ-Linolenoyl-CoA => Coenzyme A + PA(20:2(11Z,14Z)/18:3(6Z,9Z,12Z)); catalysed by 1-Acyl-sn-glycerol-3-phosphate acyltransferase
4. PA(20:2(11Z,14Z)/18:3(6Z,9Z,12Z)) + Water => DG(20:2(11Z,14Z)/18:3(6Z,9Z,12Z)/0:0) + Phosphate; catalysed by Phosphatidate phosphatase
5. DG(20:2(11Z,14Z)/18:3(6Z,9Z,12Z)/0:0) + Stearidonoyl-CoA => TG(20:2(11Z,14Z)/18:3(6Z,9Z,12Z)/18:4(6Z,9Z,12Z,15Z)) + Coenzyme A; catalysed by Diacylglycerol O-acyltransferase

Pathway: De Novo Triacylglycerol Biosynthesis TG(20:2(11Z,14Z)/18:3(6Z,9Z,12Z)/18:4(6Z,9Z,12Z,15Z)) (PW142768)